A KEGG organism pathway
Organism: Burkholderia pseudomallei MSHR511 (Prokaryotes > Bacteria > Betaproteobacteria > Burkholderia)
Genes are placed on KEGG's reference pathway by orthology. The organism may not use every step.

Reaction sequence 1 (genes listed for only part of it)
1. Phenylacetic acid => Phenylacetyl-CoA. ATP + Phenylacetic acid + CoA <=> AMP + Diphosphate + Phenylacetyl-CoA (R02539, EC 6.2.1.30). Catalysed by phenylacetate-CoA ligase: paaF (BBQ_251), BBQ_5437.
2. Phenylacetyl-CoA => 2-(1,2-Epoxy-1,2-dihydrophenyl)acetyl-CoA. Phenylacetyl-CoA + Oxygen + NADPH + H+ <=> 2-(1,2-Epoxy-1,2-dihydrophenyl)acetyl-CoA + H2O + NADP+ (R09838, EC 1.14.13.149). Catalysed by ring-1,2-phenylacetyl-CoA epoxidase subunit PaaA: BBQ_53; ring-1,2-phenylacetyl-CoA epoxidase subunit PaaB: BBQ_52; ring-1,2-phenylacetyl-CoA epoxidase subunit PaaC: BBQ_51; ring-1,2-phenylacetyl-CoA epoxidase subunit PaaD: paaJ (BBQ_50); ring-1,2-phenylacetyl-CoA epoxidase subunit PaaE: BBQ_49.
3. 2-(1,2-Epoxy-1,2-dihydrophenyl)acetyl-CoA <=> 2-Oxepin-2(3H)-ylideneacetyl-CoA (R09837, EC 5.3.3.18). Catalysed by 2-(1,2-epoxy-1,2-dihydrophenyl)acetyl-CoA isomerase: paaB (BBQ_253), BBQ_5440.
4. 2-Oxepin-2(3H)-ylideneacetyl-CoA => 3-Oxo-5,6-dehydrosuberyl-CoA semialdehyde. Reaction R09836. No gene is listed for this step.
5. 3-Oxo-5,6-dehydrosuberyl-CoA semialdehyde => 3-Oxo-5,6-dehydrosuberyl-CoA. Reaction R09820. No gene is listed for this step.
6. 3-Oxo-5,6-dehydrosuberyl-CoA => 5-Carboxy-2-pentenoyl-CoA. 3-Oxo-5,6-dehydrosuberyl-CoA + CoA <=> 5-Carboxy-2-pentenoyl-CoA + Acetyl-CoA (R09839, EC 2.3.1.223). Catalysed by 2-(1,2-epoxy-1,2-dihydrophenyl)acetyl-CoA isomerase: paaB, BBQ_5440.
7. 5-Carboxy-2-pentenoyl-CoA => (3S)-3-Hydroxyadipyl-CoA. 5-Carboxy-2-pentenoyl-CoA + H2O <=> (3S)-3-Hydroxyadipyl-CoA (R06942, EC 4.2.1.17). Catalysed by enoyl-CoA hydratase: BBQ_256.
8. (3S)-3-Hydroxyadipyl-CoA => 3-Oxoadipyl-CoA. Reaction R06941. No gene is listed for this step.
9. 3-Oxoadipyl-CoA => Succinyl-CoA. Reaction R00829. No gene is listed for this step.

Further reactions
- trans-Cinnamate => cis-3-(3-Carboxyethenyl)-3,5-cyclohexadiene-1,2-diol. trans-Cinnamate + Oxygen + NADH + H+ <=> cis-3-(3-Carboxyethenyl)-3,5-cyclohexadiene-1,2-diol + NAD+ (R06783, EC 1.14.12.19). Catalysed by 3-phenylpropionate/trans-cinnamate dioxygenase ferredoxin reductase component: BBQ_5231; 3-phenylpropionate/trans-cinnamate dioxygenase ferredoxin component: BBQ_5243.
- trans-3-Hydroxycinnamate => trans-2,3-Dihydroxycinnamate. trans-3-Hydroxycinnamate + Oxygen + NADH + H+ <=> trans-2,3-Dihydroxycinnamate + H2O + NAD+ (R06787, EC 1.14.13.127). Catalysed by 3-(3-hydroxy-phenyl)propionate hydroxylase: BBQ_569.
- 4-Hydroxy-2-oxopentanoate => Acetaldehyde. Acetaldehyde + Pyruvate <=> 4-Hydroxy-2-oxopentanoate (R00750, EC 4.1.3.39). Catalysed by 4-hydroxy 2-oxovalerate aldolase: dmpG (BBQ_4325).
- Acetaldehyde <=> Acetyl-CoA. Acetaldehyde + CoA + NAD+ <=> Acetyl-CoA + NADH + H+ (R00228, EC 1.2.1.10). Catalysed by acetaldehyde dehydrogenase: BBQ_4324.
- 3-(3-Hydroxyphenyl)propanoic acid => 3-(2,3-Dihydroxyphenyl)propanoate. 3-(3-Hydroxyphenyl)propanoic acid + Oxygen + NADH + H+ <=> 3-(2,3-Dihydroxyphenyl)propanoate + H2O + NAD+ (R06786, EC 1.14.13.127). Catalysed by 3-(3-hydroxy-phenyl)propionate hydroxylase: BBQ_569.
- Phenylpropanoate => cis-3-(Carboxy-ethyl)-3,5-cyclo-hexadiene-1,2-diol. Phenylpropanoate + Oxygen + NADH + H+ <=> cis-3-(Carboxy-ethyl)-3,5-cyclo-hexadiene-1,2-diol + NAD+ (R06782, EC 1.14.12.19). Catalysed by 3-phenylpropionate/trans-cinnamate dioxygenase ferredoxin reductase component: BBQ_5231; 3-phenylpropionate/trans-cinnamate dioxygenase ferredoxin component: BBQ_5243.
- Phenylacetyl-CoA => Phenylacetic acid. Phenylacetyl-CoA + H2O <=> Phenylacetic acid + CoA (R09840, EC 3.1.2.-). Catalysed by acyl-CoA thioesterase: paaD (BBQ_252).
- Phenylpyruvate <=> L-Phenylalanine. L-Phenylalanine + 2-Oxoglutarate <=> Phenylpyruvate + L-Glutamate (R00694, EC 2.6.1.57, 2.6.1.9). Catalysed by histidinol-phosphate aminotransferase: hisC (BBQ_156), BBQ_5429, hisC (BBQ_2887); aromatic-amino-acid transaminase: BBQ_5837, tyrB (BBQ_3909), tyrB (BBQ_5332).
- D-Phenylalanine => Phenylpyruvate. D-Phenylalanine + H2O + Quinone <=> Phenylpyruvate + Ammonia + Hydroquinone (R01374, EC 1.4.5.1). Catalysed by D-amino-acid dehydrogenase: BBQ_6060, BBQ_806.
- Phenylpyruvate => 2-Hydroxyphenylacetate. Phenylpyruvate + Oxygen <=> 2-Hydroxyphenylacetate + CO2 (R01372, EC 1.13.11.27). Catalysed by 4-hydroxyphenylpyruvate dioxygenase: hppD (BBQ_44).
- Phenylacetaldehyde <=> Phenylacetic acid. Phenylacetaldehyde + NAD+ + H2O <=> Phenylacetic acid + NADH + H+ (R02536, EC 1.2.1.39). Catalysed by phenylacetaldehyde dehydrogenase: feaB (BBQ_5269), BBQ_3353.
- D-Phenylalanine <=> Phenylpyruvate. D-Phenylalanine + 2-Oxoglutarate <=> Phenylpyruvate + D-Glutamate (R01582, EC 2.6.1.21). Catalysed by D-alanine transaminase: BBQ_3000.
- 2-Phenylacetamide => Phenylacetic acid. 2-Phenylacetamide + H2O <=> Phenylacetic acid + Ammonia (R02540, EC 3.5.1.4). Catalysed by amidase: BBQ_4484, BBQ_5226, BBQ_3792, BBQ_2277, BBQ_7.
- L-Phenylalanine => N-Acetyl-L-phenylalanine. Acetyl-CoA + L-Phenylalanine <=> CoA + N-Acetyl-L-phenylalanine (R00693, EC 2.3.1.53). Catalysed by L-phenylalanine/L-methionine N-acetyltransferase: BBQ_3790, BBQ_3789.
- L-Phenylalanine => 2-Phenylacetamide. L-Phenylalanine + Oxygen <=> 2-Phenylacetamide + CO2 (R00698, EC 1.11.1.21). Catalysed by catalase-peroxidase: katG (BBQ_445).
- L-Phenylalanine => L-Tyrosine. Tetrahydrobiopterin + L-Phenylalanine + Oxygen <=> Dihydrobiopterin + L-Tyrosine + H2O (R01795, EC 1.14.16.1). Catalysed by phenylalanine-4-hydroxylase: phhA (BBQ_3413).

The pathway described above: Phenylalanine metabolism - Burkholderia pseudomallei MSHR511
KEGG pathway bpsm00360
Class: Metabolism > Amino acid metabolism
